# Lysine degradation - Mycoplasmoides gallisepticum R(low)
KEGG pathway mga00310
Organism: Mycoplasmoides gallisepticum R(low) (Prokaryotes > Bacteria > Mycoplasmatota > Mycoplasmoides)
Projected from a reference pathway through KEGG orthologs, so not all of it need apply to this organism.
Class: Metabolism > Amino acid metabolism

[Reactions]
- Enzyme N6-(dihydrolipoyl)lysine => Enzyme N6-(lipoyl)lysine. Enzyme N6-(dihydrolipoyl)lysine + NAD+ <=> Enzyme N6-(lipoyl)lysine + NADH + H+ (R07618, EC 1.8.1.4). Catalysed by dihydrolipoyl dehydrogenase: lpd (MGA_0161).
- 4-Trimethylammoniobutanal => 4-Trimethylammoniobutanoate. 4-Trimethylammoniobutanal + NAD+ + H2O <=> 4-Trimethylammoniobutanoate + NADH + H+ (R03283, EC 1.2.1.3). Catalysed by aldehyde dehydrogenase (NAD+): MGA_0590.
